A KEGG organism pathway
Organism: Tateyamaria sp. SN6-1 (Prokaryotes > Bacteria > Alphaproteobacteria > Tateyamaria)
Projected from a reference pathway through KEGG orthologs, so not all of it need apply to this organism.
Only part of this genome's gene assignments is listed here.

Reaction sequence 1 (genes listed for only part of it)
Step 1: IMP => N6-(1,2-Dicarboxyethyl)-AMP. Reaction R01135.
Step 2: N6-(1,2-Dicarboxyethyl)-AMP => AMP. N6-(1,2-Dicarboxyethyl)-AMP <=> Fumarate + AMP (R01083, EC 4.3.2.2). Catalysed by adenylosuccinate lyase: purB (ACERHN_16990).
Step 3: AMP => ADP. Reaction R00127 or R00333.
Step 4: ADP => ATP. ATP + NDP <=> ADP + Nucleoside triphosphate (R00331, EC 2.7.4.6). Catalysed by nucleoside-diphosphate kinase: ndk (ACERHN_18310).

Reaction sequence 2 (genes listed for only part of it)
Step 1: Octanoyl-[acp] => [Lipoyl-carrier protein E2]-N6-octanoyl-L-lysine. Reaction R12427.
Step 2: [Lipoyl-carrier protein E2]-N6-octanoyl-L-lysine => Enzyme N6-(dihydrolipoyl)lysine. [Lipoyl-carrier protein E2]-N6-octanoyl-L-lysine + [Fe-S] cluster scaffold protein carrying a [4Fe-4S]2+ cluster + 2 S-Adenosyl-L-methionine + 2 Reduced [2Fe-2S] ferredoxin + 8 H+ <=> Enzyme N6-(dihydrolipoyl)lysine + [Fe-S] cluster scaffold protein + 2 Hydrogen sulfide + 4 Fe2+ + 2 L-Methionine + 2 5'-Deoxyadenosine + 2 Oxidized [2Fe-2S] ferredoxin (R12423, EC 2.8.1.8). Catalysed by lipoyl synthase: lipA (ACERHN_19675).
Step 3: From the substrate of step 1: Octanoyl-[acp] => [Glycine cleavage system H]-N6-octanoyl-L-lysine. Reaction R12428.
Step 4: [Glycine cleavage system H]-N6-octanoyl-L-lysine => Dihydrolipoylprotein. [Glycine cleavage system H]-N6-octanoyl-L-lysine + [Fe-S] cluster scaffold protein carrying a [4Fe-4S]2+ cluster + 2 S-Adenosyl-L-methionine + 2 Reduced [2Fe-2S] ferredoxin + 8 H+ <=> Dihydrolipoylprotein + [Fe-S] cluster scaffold protein + 2 Hydrogen sulfide + 4 Fe2+ + 2 L-Methionine + 2 5'-Deoxyadenosine + 2 Oxidized [2Fe-2S] ferredoxin (R12424, EC 2.8.1.8). Catalysed by lipoyl synthase: lipA.

Reaction sequence 3 (genes listed for only part of it)
Step 1: Uroporphyrinogen III => Precorrin 2. 2 S-Adenosyl-L-methionine + Uroporphyrinogen III <=> 2 S-Adenosyl-L-homocysteine + Precorrin 2 (R03194, EC 2.1.1.107). Catalysed by uroporphyrin-III C-methyltransferase / precorrin-2 dehydrogenase / sirohydrochlorin ferrochelatase: cysG (ACERHN_13545), cysG (ACERHN_17510); uroporphyrin-III C-methyltransferase: cobA (ACERHN_03635).
Step 2: Precorrin 2 => Precorrin 3A. S-Adenosyl-L-methionine + Precorrin 2 <=> S-Adenosyl-L-homocysteine + Precorrin 3A + H+ (R03948, EC 2.1.1.130). Catalysed by precorrin-2/cobalt-factor-2 C20-methyltransferase: cobI (ACERHN_03600).
Step 3: Precorrin 3A => Precorrin 3B. Precorrin 3A + Oxygen + NADH + H+ <=> Precorrin 3B + NAD+ + H2O (R05217, EC 1.14.13.83). Catalysed by precorrin-3B synthase: cobG (ACERHN_03590).
Step 4: Precorrin 3B => Precorrin 4. S-Adenosyl-L-methionine + Precorrin 3B <=> S-Adenosyl-L-homocysteine + Precorrin 4 (R05180, EC 2.1.1.131). Catalysed by precorrin-3B C17-methyltransferase / cobalt-factor III methyltransferase: cobJ (ACERHN_03605).
Step 5: Precorrin 4 => Precorrin 5. S-Adenosyl-L-methionine + Precorrin 4 <=> S-Adenosyl-L-homocysteine + Precorrin 5 (R05181, EC 2.1.1.133). Catalysed by precorrin-4/cobalt-precorrin-4 C11-methyltransferase: cobM (ACERHN_03625).
Step 6: Precorrin 5 => Precorrin 6X. Precorrin 6X + Acetate + S-Adenosyl-L-homocysteine <=> Precorrin 5 + S-Adenosyl-L-methionine + H2O (R05219, EC 2.1.1.152). Catalysed by precorrin-6A synthase: cobF (ACERHN_15240).
Step 7: Precorrin 6X => Precorrin 6Y. Reaction R05150.
Step 8: Precorrin 6Y => Precorrin 8X. 2 S-Adenosyl-L-methionine + Precorrin 6Y <=> 2 S-Adenosyl-L-homocysteine + Precorrin 8X + CO2 (R05149, EC 2.1.1.132). Catalysed by precorrin-6B C5,15-methyltransferase / cobalt-precorrin-6B C5,C15-methyltransferase: cbiE (ACERHN_03615).
Step 9: Precorrin 8X => Hydrogenobyrinate. Reaction R05177.
Step 10: Hydrogenobyrinate => Hydrogenobyrinate a,c diamide. Reaction R05224.
Step 11: Hydrogenobyrinate a,c diamide => Cob(II)yrinate a,c diamide. Hydrogenobyrinate a,c diamide + Cobalt ion + ATP + H2O <=> Cob(II)yrinate a,c diamide + Orthophosphate + ADP + H+ (R05227, EC 6.6.1.2). Catalysed by cobaltochelatase CobT: cobT (ACERHN_01935).

Reaction sequence 4 (genes listed for only part of it)
Step 1: L-Glutamate => L-Glutamyl-tRNA(Glu). tRNA(Glu) + L-Glutamate + ATP <=> L-Glutamyl-tRNA(Glu) + Diphosphate + AMP (R05578, EC 6.1.1.17). Catalysed by glutamyl-tRNA synthetase: gltX (ACERHN_07720), gltX (ACERHN_20160).
Step 2: L-Glutamyl-tRNA(Glu) => (S)-4-Amino-5-oxopentanoate. Reaction R04109.
Step 3: (S)-4-Amino-5-oxopentanoate => 5-Aminolevulinate. Reaction R02272.
Step 4: 5-Aminolevulinate => Porphobilinogen. 2 5-Aminolevulinate <=> Porphobilinogen + 2 H2O (R00036, EC 4.2.1.24). Catalysed by porphobilinogen synthase: hemB (ACERHN_19530).
Step 5: Porphobilinogen => Hydroxymethylbilane. 4 Porphobilinogen + H2O <=> Hydroxymethylbilane + 4 Ammonia (R00084, EC 2.5.1.61). Catalysed by hydroxymethylbilane synthase: hemC (ACERHN_06985).
Step 6: Hydroxymethylbilane => Uroporphyrinogen III. Reaction R03165.
Step 7: Uroporphyrinogen III => Coproporphyrinogen III. Uroporphyrinogen III <=> Coproporphyrinogen III + 4 CO2 (R03197, EC 4.1.1.37). Catalysed by uroporphyrinogen decarboxylase: hemE (ACERHN_06980).
Step 8: Coproporphyrinogen III => Protoporphyrinogen IX. Coproporphyrinogen III + Oxygen <=> Protoporphyrinogen IX + 2 CO2 + 2 H2O (R03220, EC 1.3.3.3). Catalysed by coproporphyrinogen III oxidase: hemF (ACERHN_06995). Alternatively: Coproporphyrinogen III + 2 S-Adenosyl-L-methionine <=> Protoporphyrinogen IX + 2 CO2 + 2 L-Methionine + 2 5'-Deoxyadenosine (R06895, EC 1.3.98.3). Catalysed by oxygen-independent coproporphyrinogen III oxidase: hemN (ACERHN_07090).
Step 9: Protoporphyrinogen IX => Protoporphyrin. Reaction R03222 or R09489 or R12605.
Step 10: Protoporphyrin => Heme. Reaction R00310.

Reaction sequence 5 (genes listed for only part of it)
Step 1: Cob(II)yrinate a,c diamide => Adenosyl cobyrinate a,c diamide. 2 ATP + 2 Cob(II)yrinate a,c diamide + [Reduced NADPH---hemoprotein reductase] <=> 2 Triphosphate + 2 Adenosyl cobyrinate a,c diamide + [Oxidized NADPH---hemoprotein reductase] (R12184, EC 2.5.1.17). Catalysed by cob(I)alamin adenosyltransferase: cobO (ACERHN_03565).
Step 2: Adenosyl cobyrinate a,c diamide => Adenosyl cobyrinate hexaamide. Reaction R05225.
Step 3: Adenosyl cobyrinate hexaamide => Adenosyl cobinamide. Reaction R07302.
Step 4: Adenosyl cobinamide => Adenosyl cobinamide phosphate. Adenosyl cobinamide + ATP <=> Adenosyl cobinamide phosphate + ADP (R05221, EC 2.7.1.156). Catalysed by adenosylcobinamide kinase / adenosylcobinamide-phosphate guanylyltransferase: cobU (ACERHN_11555). Alternatively: Adenosyl cobinamide + GTP <=> Adenosyl cobinamide phosphate + GDP (R06558, EC 2.7.1.156). Catalysed by adenosylcobinamide kinase / adenosylcobinamide-phosphate guanylyltransferase: cobU.
Step 5: Adenosyl cobinamide phosphate => Adenosine-GDP-cobinamide. Adenosyl cobinamide phosphate + GTP <=> Adenosine-GDP-cobinamide + Diphosphate (R05222, EC 2.7.7.62). Catalysed by adenosylcobinamide kinase / adenosylcobinamide-phosphate guanylyltransferase: cobU.
Step 6: New starting compound: Dimethylbenzimidazole => N1-(5-Phospho-alpha-D-ribosyl)-5,6-dimethylbenzimidazole. Nicotinate D-ribonucleotide + Dimethylbenzimidazole <=> Nicotinate + N1-(5-Phospho-alpha-D-ribosyl)-5,6-dimethylbenzimidazole + H+ (R04148, EC 2.4.2.21). Catalysed by nicotinate-nucleotide--dimethylbenzimidazole phosphoribosyltransferase: cobT (ACERHN_02210).
Step 7: N1-(5-Phospho-alpha-D-ribosyl)-5,6-dimethylbenzimidazole => alpha-Ribazole. Reaction R04594.
Step 8: Adenosine-GDP-cobinamide + alpha-Ribazole => Cobamide coenzyme. Cobamide coenzyme + GMP <=> Adenosine-GDP-cobinamide + alpha-Ribazole (R05223, EC 2.7.8.26). Catalysed by adenosylcobinamide-GDP ribazoletransferase: cobS (ACERHN_02215).

Reaction sequence 6 (genes listed for only part of it)
Step 1: L-Glutamyl-tRNA(Glu) => (S)-4-Amino-5-oxopentanoate. Reaction R04109.
Step 2: (S)-4-Amino-5-oxopentanoate => 5-Aminolevulinate. Reaction R02272.
Step 3: 5-Aminolevulinate => Porphobilinogen. Reaction R00036 (hemB), as in step 4 of reaction sequence 4.
Step 4: Porphobilinogen => Hydroxymethylbilane. Reaction R00084 (hemC), as in step 5 of reaction sequence 4.
Step 5: Hydroxymethylbilane => Uroporphyrinogen III. Reaction R03165.
Step 6: Uroporphyrinogen III => Precorrin 2. Reaction R03194 (cysG, cobA), as in step 1 of reaction sequence 3.
Step 7: Precorrin 2 => Sirohydrochlorin. Precorrin 2 + NAD+ <=> Sirohydrochlorin + NADH + H+ (R03947, EC 1.3.1.76). Catalysed by uroporphyrin-III C-methyltransferase / precorrin-2 dehydrogenase / sirohydrochlorin ferrochelatase: cysG.
Step 8: Sirohydrochlorin => Siroheme. Siroheme + 2 H+ <=> Fe2+ + Sirohydrochlorin (R02864, EC 4.99.1.4). Catalysed by uroporphyrin-III C-methyltransferase / precorrin-2 dehydrogenase / sirohydrochlorin ferrochelatase: cysG.

Reaction sequence 7 (genes listed for only part of it)
Step 1: UMP <=> UDP. ATP + UMP <=> ADP + UDP (R00158, EC 2.7.4.22). Catalysed by uridylate kinase: pyrH (ACERHN_18090).
Step 2: UDP <=> UTP. ATP + UDP <=> ADP + UTP (R00156, EC 2.7.4.6). Catalysed by nucleoside-diphosphate kinase: ndk.
Step 3: UTP => CTP. Reaction R00571 or R00573.
Step 4: CTP <=> CDP. ATP + CDP <=> ADP + CTP (R00570, EC 2.7.4.6). Catalysed by nucleoside-diphosphate kinase: ndk.

Reaction sequence 8 (genes listed for only part of it)
Step 1: 3-Methyl-2-oxobutanoic acid => 2-Dehydropantoate. 5,10-Methylenetetrahydrofolate + 3-Methyl-2-oxobutanoic acid + H2O <=> Tetrahydrofolate + 2-Dehydropantoate (R01226, EC 2.1.2.11). Catalysed by 3-methyl-2-oxobutanoate hydroxymethyltransferase: panB (ACERHN_10915).
Step 2: 2-Dehydropantoate => (R)-Pantoate. Reaction R02472.
Step 3: New starting compound: Spermine => 3-Aminopropanal. Reaction R09076.
Step 4: 3-Aminopropanal => beta-Alanine. 3-Aminopropanal + NAD+ + H2O <=> beta-Alanine + NADH + H+ (R00904, EC 1.2.1.3). Catalysed by aldehyde dehydrogenase (NAD+): ACERHN_12085.
Step 5: (R)-Pantoate + beta-Alanine => Pantothenate. ATP + (R)-Pantoate + beta-Alanine <=> AMP + Diphosphate + Pantothenate (R02473, EC 6.3.2.1). Catalysed by pantoate--beta-alanine ligase: panC (ACERHN_10920).

Further reactions
Cobalt-sirohydrochlorin => Cobalt-factor III. Cobalt-sirohydrochlorin + S-Adenosyl-L-methionine <=> Cobalt-factor III + S-Adenosyl-L-homocysteine (R05808, EC 2.1.1.151). Catalysed by precorrin-2/cobalt-factor-2 C20-methyltransferase: cobI.
Cobalt-factor III => Cobalt-precorrin 4. S-Adenosyl-L-methionine + Cobalt-factor III + Reduced acceptor <=> S-Adenosyl-L-homocysteine + Cobalt-precorrin 4 + Acceptor (R11580, EC 2.1.1.272). Catalysed by precorrin-3B C17-methyltransferase / cobalt-factor III methyltransferase: cobJ.
Cobalt-precorrin 4 => Cobalt-precorrin 5A. Cobalt-precorrin 4 + S-Adenosyl-L-methionine <=> Cobalt-precorrin 5A + S-Adenosyl-L-homocysteine (R05810, EC 2.1.1.271). Catalysed by precorrin-4/cobalt-precorrin-4 C11-methyltransferase: cobM.
Cobalt-precorrin 5A => Cobalt-precorrin 5B. Cobalt-precorrin 5A + H2O <=> Cobalt-precorrin 5B + Acetaldehyde (R07772, EC 3.7.1.12). Catalysed by cobalt-precorrin 5A hydrolase: ACERHN_03620.
Cobalt-dihydro-precorrin 6 => Cobalt-precorrin 7. Cobalt-dihydro-precorrin 6 + S-Adenosyl-L-methionine <=> Cobalt-precorrin 7 + S-Adenosyl-L-homocysteine + CO2 (R07774, EC 2.1.1.196). Catalysed by precorrin-6B C5,15-methyltransferase / cobalt-precorrin-6B C5,C15-methyltransferase: cbiE.
Cobalt-precorrin 7 => Cobalt-precorrin 8. Cobalt-precorrin 7 + S-Adenosyl-L-methionine <=> Cobalt-precorrin 8 + S-Adenosyl-L-homocysteine (R07775, EC 2.1.1.289). Catalysed by precorrin-6B C5,15-methyltransferase / cobalt-precorrin-6B C5,C15-methyltransferase: cbiE.
Malonyl-[acp] methyl ester => 3-Ketoglutaryl-[acp] methyl ester. Malonyl-[acp] methyl ester + Malonyl-[acyl-carrier protein] <=> 3-Ketoglutaryl-[acp] methyl ester + CO2 + Acyl-carrier protein (R10115, EC 2.3.1.179, 2.3.1.41). Catalysed by 3-oxoacyl-[acyl-carrier-protein] synthase I: fabB (ACERHN_05235); 3-oxoacyl-[acyl-carrier-protein] synthase II: fabF (ACERHN_17195).
Glutaryl-[acp] methyl ester => 3-Ketopimeloyl-[acp] methyl ester. Glutaryl-[acp] methyl ester + Malonyl-[acyl-carrier protein] <=> 3-Ketopimeloyl-[acp] methyl ester + CO2 + Acyl-carrier protein (R10119, EC 2.3.1.179, 2.3.1.41). Catalysed by 3-oxoacyl-[acyl-carrier-protein] synthase I: fabB; 3-oxoacyl-[acyl-carrier-protein] synthase II: fabF.
GTP => 2,5-Diamino-6-(5-phospho-D-ribosylamino)pyrimidin-4(3H)-one. GTP + 4 H2O <=> Formate + 2,5-Diamino-6-(5-phospho-D-ribosylamino)pyrimidin-4(3H)-one + 2 Orthophosphate (R00425, EC 3.5.4.25). Catalysed by GTP cyclohydrolase II: ribA (ACERHN_11870); 3,4-dihydroxy 2-butanone 4-phosphate synthase / GTP cyclohydrolase II: ribB (ACERHN_06565).
2,5-Diamino-6-(5-phospho-D-ribosylamino)pyrimidin-4(3H)-one => 5-Amino-6-(5'-phosphoribosylamino)uracil. 2,5-Diamino-6-(5-phospho-D-ribosylamino)pyrimidin-4(3H)-one + H2O <=> 5-Amino-6-(5'-phosphoribosylamino)uracil + Ammonia (R03459, EC 3.5.4.26). Catalysed by diaminohydroxyphosphoribosylaminopyrimidine deaminase / 5-amino-6-(5-phosphoribosylamino)uracil reductase: ribD (ACERHN_06590).
5-Amino-6-(5'-phosphoribosylamino)uracil => 5-Amino-6-(5'-phospho-D-ribitylamino)uracil. 5-Amino-6-(5'-phospho-D-ribitylamino)uracil + NADP+ <=> 5-Amino-6-(5'-phosphoribosylamino)uracil + NADPH + H+ (R03458, EC 1.1.1.193). Catalysed by diaminohydroxyphosphoribosylaminopyrimidine deaminase / 5-amino-6-(5-phosphoribosylamino)uracil reductase: ribD.
D-Ribulose 5-phosphate => L-3,4-Dihydroxybutan-2-one 4-phosphate. D-Ribulose 5-phosphate <=> L-3,4-Dihydroxybutan-2-one 4-phosphate + Formate (R07281, EC 4.1.99.12). Catalysed by 3,4-dihydroxy 2-butanone 4-phosphate synthase / GTP cyclohydrolase II: ribB.
2-Polyprenyl-6-hydroxyphenol => 2-Polyprenyl-6-methoxyphenol. 2-Polyprenyl-6-hydroxyphenol + S-Adenosyl-L-methionine <=> 2-Polyprenyl-6-methoxyphenol + S-Adenosyl-L-homocysteine (R08769, EC 2.1.1.222). Catalysed by 2-polyprenyl-6-hydroxyphenyl methylase / 3-demethylubiquinone-9 3-methyltransferase: ubiG (ACERHN_00355), ubiG (ACERHN_09515).
3-Demethylubiquinol => Ubiquinol. S-Adenosyl-L-methionine + 3-Demethylubiquinol <=> S-Adenosyl-L-homocysteine + Ubiquinol (R12657, EC 2.1.1.64). Catalysed by 2-polyprenyl-6-hydroxyphenyl methylase / 3-demethylubiquinone-9 3-methyltransferase: ubiG.
3-Hydroxy-L-kynurenine => 3-Hydroxyanthranilate. 3-Hydroxy-L-kynurenine + H2O <=> 3-Hydroxyanthranilate + L-Alanine (R02668, EC 3.7.1.3). Catalysed by kynureninase: kynU (ACERHN_16435).
Glycine => 5-Aminolevulinate. Succinyl-CoA + Glycine <=> 5-Aminolevulinate + CoA + CO2 (R00830, EC 2.3.1.37). Catalysed by 5-aminolevulinate synthase: hemA (ACERHN_10755), hemA (ACERHN_17705).
6-(Hydroxymethyl)-7,8-dihydropterin => Dihydropteroate. 6-(Hydroxymethyl)-7,8-dihydropterin + 4-Aminobenzoate <=> Dihydropteroate + H2O (R03066, EC 2.5.1.15). Catalysed by dihydropteroate synthase: folP (ACERHN_03885).
6-Hydroxymethyl-7,8-dihydropterin diphosphate => Dihydropteroate. 6-Hydroxymethyl-7,8-dihydropterin diphosphate + 4-Aminobenzoate <=> Diphosphate + Dihydropteroate (R03067, EC 2.5.1.15). Catalysed by dihydropteroate synthase: folP.
D-Glucose 1-phosphate => UDP-glucose. UTP + D-Glucose 1-phosphate <=> Diphosphate + UDP-glucose (R00289, EC 2.7.7.9). Catalysed by UTP--glucose-1-phosphate uridylyltransferase: galU (ACERHN_09400).
L-Gulonate => L-Gulono-1,4-lactone. L-Gulono-1,4-lactone + H2O <=> L-Gulonate (R02933, EC 3.1.1.17). Catalysed by gluconolactonase: ACERHN_02945.
O-Phospho-4-hydroxy-L-threonine => 2-Amino-3-oxo-4-phosphonooxybutyrate. O-Phospho-4-hydroxy-L-threonine + NAD+ <=> 2-Amino-3-oxo-4-phosphonooxybutyrate + NADH + H+ (R05681, EC 1.1.1.262). Catalysed by 4-hydroxythreonine-4-phosphate dehydrogenase: pdxA (ACERHN_18255).
2-Amino-3-oxo-4-phosphonooxybutyrate => 3-Amino-2-oxopropyl phosphate. 2-Amino-3-oxo-4-phosphonooxybutyrate <=> 3-Amino-2-oxopropyl phosphate + CO2 (R07406, EC 1.1.1.262). Catalysed by 4-hydroxythreonine-4-phosphate dehydrogenase: pdxA.
Pantetheine 4'-phosphate => Dephospho-CoA. ATP + Pantetheine 4'-phosphate <=> Diphosphate + Dephospho-CoA (R03035, EC 2.7.7.3). Catalysed by pantetheine-phosphate adenylyltransferase: coaD (ACERHN_17365).
L-Glutamine => Carbamoyl phosphate. 2 ATP + L-Glutamine + HCO3- + H2O <=> 2 ADP + Orthophosphate + L-Glutamate + Carbamoyl phosphate (R00575, EC 6.3.5.5). Catalysed by carbamoyl-phosphate synthase large subunit: carB (ACERHN_05750); carbamoyl-phosphate synthase small subunit: carA (ACERHN_16250).
N-Carbamoyl-L-aspartate => (S)-Dihydroorotate. (S)-Dihydroorotate + H2O <=> N-Carbamoyl-L-aspartate (R01993, EC 3.5.2.3). Catalysed by dihydroorotase: pyrC (ACERHN_04105), pyrC (ACERHN_20300).
Orotidine 5'-phosphate => UMP. Orotidine 5'-phosphate <=> UMP + CO2 (R00965, EC 4.1.1.23). Catalysed by orotidine-5'-phosphate decarboxylase: pyrF (ACERHN_07420).
3-Sulfopyruvate => Sulfoacetaldehyde. 3-Sulfopyruvate <=> Sulfoacetaldehyde + CO2 (R05774, EC 4.1.1.79). Catalysed by sulfopyruvate decarboxylase subunit alpha: comD (ACERHN_13715), comD (ACERHN_18650); sulfopyruvate decarboxylase subunit beta: comE (ACERHN_13710), comE (ACERHN_18645).
GTP => (8S)-3',8-Cyclo-7,8-dihydroguanosine 5'-triphosphate. GTP + S-Adenosyl-L-methionine + Reduced acceptor <=> (8S)-3',8-Cyclo-7,8-dihydroguanosine 5'-triphosphate + 5'-Deoxyadenosine + L-Methionine + Acceptor (R09394, EC 4.1.99.22). Catalysed by GTP 3',8-cyclase: moaA (ACERHN_01725).
(8S)-3',8-Cyclo-7,8-dihydroguanosine 5'-triphosphate => Precursor Z. (8S)-3',8-Cyclo-7,8-dihydroguanosine 5'-triphosphate + H2O <=> Precursor Z + Diphosphate (R11372, EC 4.6.1.17). Catalysed by cyclic pyranopterin monophosphate synthase: moaC (ACERHN_20135).
Molybdopterin => Adenylated molybdopterin. ATP + Molybdopterin <=> Diphosphate + Adenylated molybdopterin (R09726, EC 2.7.7.75). Catalysed by molybdopterin adenylyltransferase: moaB (ACERHN_04075).
Tetrahydrofolate => 5,10-Methylenetetrahydrofolate. 5,10-Methylenetetrahydrofolate + Glycine + H2O <=> Tetrahydrofolate + L-Serine (R00945, EC 2.1.2.1). Catalysed by glycine hydroxymethyltransferase: glyA (ACERHN_05720).
gamma-L-Glutamyl-L-cysteine => Glutathione. ATP + gamma-L-Glutamyl-L-cysteine + Glycine <=> ADP + Orthophosphate + Glutathione (R00497, EC 6.3.2.3). Catalysed by glutathione synthase: gshB (ACERHN_11580).
Heme => Heme O. Heme + H2O + trans,trans-Farnesyl diphosphate <=> Heme O + Diphosphate (R07411, EC 2.5.1.141). Catalysed by heme o synthase: cyoE (ACERHN_03195).
GTP => 7,8-Dihydroneopterin 3'-triphosphate. GTP + H2O <=> 7,8-Dihydroneopterin 3'-triphosphate + Formate (R00424, EC 3.5.4.16). Catalysed by GTP cyclohydrolase IB: folE2 (ACERHN_03950).
Enzyme N6-(dihydrolipoyl)lysine <=> Enzyme N6-(lipoyl)lysine. Enzyme N6-(dihydrolipoyl)lysine + NAD+ <=> Enzyme N6-(lipoyl)lysine + NADH + H+ (R07618, EC 1.8.1.4). Catalysed by dihydrolipoyl dehydrogenase: lpdA (ACERHN_04725), lpdA (ACERHN_17305).
L-Methionine => S-Adenosyl-L-methionine. Orthophosphate + Diphosphate + S-Adenosyl-L-methionine <=> ATP + L-Methionine + H2O (R00177, EC 2.5.1.6). Catalysed by S-adenosylmethionine synthetase: metK (ACERHN_05165).
Nicotinamide => Nicotinate. Nicotinamide + H2O <=> Nicotinate + Ammonia (R01268, EC 3.5.1.19). Catalysed by nicotinamidase/pyrazinamidase: pncA (ACERHN_10480).
Nicotinate => Nicotinate D-ribonucleotide. Nicotinate D-ribonucleotide + Diphosphate + ADP + Orthophosphate <=> Nicotinate + 5-Phospho-alpha-D-ribose 1-diphosphate + ATP + H2O + H+ (R01724, EC 6.3.4.21). Catalysed by nicotinate phosphoribosyltransferase: pncB (ACERHN_10485).
Cob(I)alamin => Cobamide coenzyme. ATP + Cob(I)alamin <=> Triphosphate + Cobamide coenzyme (R01492, EC 2.5.1.17). Catalysed by cob(I)alamin adenosyltransferase: cobO.

Other genes on the map
folK (ACERHN_04350): 2-amino-4-hydroxy-6-hydroxymethyldihydropteridine diphosphokinase [K00950; EC 2.7.6.3]

This pathway is Biosynthesis of cofactors - Tateyamaria sp. SN6-1.
KEGG pathway taty01240
Class: Pathway map

Modules complete in this genome
Adenine ribonucleotide biosynthesis, IMP => ADP,ATP (M00049)
Coenzyme A biosynthesis, pantothenate => CoA (M00120)
Lipoic acid biosynthesis, plants and bacteria, octanoyl-ACP => dihydrolipoyl-E2/H (M00881)
